One subsystem of Path2Models BMID000000141772, a genome-scale metabolic model of Escherichia coli O45:K1 (strain S88 / ExPEC): 10 reactions and 15 genes.
The model assigns no subsystems; reactions are grouped by the KEGG pathway of their KEGG reaction, so a group may be only a fragment of its pathway. Arrows are two-way because the pipeline did not curate directions.

1. 5,10-Methylenetetrahydrofolate:glycine hydroxymethyltransferase, EC 2.1.2.1
   (6R)-5,10-methylenetetrahydrofolate + H2O + glycine <-> L-serine + (6S)-5,6,7,8-tetrahydrofolate  (intracellular)
   Genes: ECS88_2721 or ECS88_3184 or MetaCyc_GJWP_2713_MONOMER

2. (5-Glutamyl)-peptide:amino-acid 5-glutamyltransferase, EC 2.3.2.2
   H2O + gamma-Glutamyl-beta-cyanoalanine <-> H(+) + 3-cyano-L-alaninate + L-glutamate  (intracellular)
   Genes: ECS88_3844

3. gamma-Glutamyl-beta-aminopropiononitrile amidohydrolase, EC 2.3.2.2
   H2O + gamma-glutamyl-beta-aminopropiononitrile <-> β-aminopropionitrile + L-glutamate  (intracellular)
   Genes: ECS88_3844

4. RXN-5341.c, EC 3.2.1.21
   H2O + linamarin <-> beta-D-glucose + 2-hydroxy-2-methylpropanenitrile  (intracellular)
   Genes: ECS88_2276 or MetaCyc_GJWP_2271_MONOMER

5. RXN-9674.c, EC 3.2.1.21
   beta-D-glucose + (2R)-2-hydroxy-2-methylbutanenitrile <-> lotaustralin + H2O  (intracellular)
   Genes: ECS88_2276 or MetaCyc_GJWP_2271_MONOMER

6. RXN-9588.c, EC 3.2.1.-, 3.2.1.21
   H2O + dhurrin <-> beta-D-glucose + (S)-4-hydroxymandelonitrile  (intracellular)
   Genes: ECS88_2276

7. amygdalin beta-glucosidase, EC 3.2.1.117, 3.2.1.21
   H2O + (R)-amygdalin <-> (R)-prunasin + D-glucopyranose  (intracellular)
   Genes: ECS88_2276

8. (R)-Prunasin beta-D-glucohydrolase, EC 3.2.1.118, 3.2.1.21
   H2O + (R)-prunasin <-> mandelonitrile + D-glucopyranose  (intracellular)
   Genes: ECS88_2276

9. L-aspartate:ammonia ligase (AMP-forming), EC 6.3.1.1, 6.3.5.4
   H(+) + diphosphate(3-) + AMP + L-asparagine zwitterion <-> NH4(+) + ATP + L-aspartate(1-)  (intracellular)
   Genes: ECS88_4166 or ECS88_0699 or ECS88_1819 or ECS88_3239 or MetaCyc_GJWP_697_MONOMER or MetaCyc_GJWP_4152_MONOMER

10. L-Asparagine amidohydrolase, EC 3.5.1.1, 3.5.1.38, 3.5.5.4
   NH4(+) + L-aspartate(1-) <-> L-asparagine zwitterion + H2O  (intracellular)
   Genes: ECS88_1819 or ECS88_3239 or ECS88_0699 or ECS88_4166 or MetaCyc_GJWP_850_MONOMER or MetaCyc_GJWP_1818_MONOMER or MetaCyc_GJWP_3228_MONOMER

Genes: ECS88_4166, ECS88_0699, ECS88_1819, ECS88_3239, MetaCyc_GJWP_697_MONOMER, MetaCyc_GJWP_4152_MONOMER, MetaCyc_GJWP_850_MONOMER, MetaCyc_GJWP_1818_MONOMER, MetaCyc_GJWP_3228_MONOMER, ECS88_2721, ECS88_3184, MetaCyc_GJWP_2713_MONOMER, ECS88_3844, ECS88_2276, MetaCyc_GJWP_2271_MONOMER

Subsystem: Cyanoamino acid metabolism